One subsystem of AGORA2 Escherichia coli KTE51, a genome-scale metabolic model of Escherichia coli KTE51, version 2.01: 23 reactions and 39 genes.

1. Aminoacetone:Oxygen Oxidoreductase (Deaminating) (Flavin-Containing), EC 1.4.3.21, 1.4.3.4, 1.4.3.6
   ammonioacetone + Water + O2 -> Hydrogen peroxide + methylglyoxal + Ammonium  (cytosol)
   Genes: A1SA_RS06125

2. O3-Acetyl-L-serine acetate-lyase (adding 3,4-dihydroxypyridin-1-yl)
   3,4-Dihydroxypyridine + O-Acetyl-L-serine <-> 3-(3,4-Dihydroxypyridin-1-yl)-L-alanine + Acetate + 2 proton  (cytosol)
   Genes: A1SA_RS21635 or WP_000066002.1

3. aspartate kinase, irreversible
   L-aspartate + ATP -> 4-Phospho-L-aspartate + ADP  (cytosol)
   Genes: 1182658.3.131.peg or 1182658.3.5085.peg or 1182658.3.612.peg

4. aspartate-semialdehyde dehydrogenase, EC 1.2.1.11
   L-Aspartate 4-semialdehyde + Nicotinamide adenine dinucleotide phosphate + hydrogenphosphate <-> 4-Phospho-L-aspartate + proton + Nicotinamide adenine dinucleotide phosphate - reduced  (cytosol)
   Genes: 1182658.3.4543_2.peg

5. choline dehydrogenase, EC 1.1.1.-, 1.1.1.1
   Choline + Nicotinamide adenine dinucleotide -> betaine aldehyde + proton + Nicotinamide adenine dinucleotide - reduced  (cytosol)
   Genes: A1SA_RS12550 or (WP_000741518.1 or A1SA_RS05690 or A1SA_RS14880 or A1SA_RS12485 or WP_001058802.1 or WP_000737348.1 or A1SA_RS18445 or A1SA_RS07470)

6. betaine-aldehyde dehydrogenase, EC 1.2.1.8
   betaine aldehyde + Water + Nicotinamide adenine dinucleotide -> glycine betaine + 2 proton + Nicotinamide adenine dinucleotide - reduced  (cytosol)
   Genes: A1SA_RS12545

7. betaine-aldehyde dehydrogenase, EC 1.2.1.8
   betaine aldehyde + Water + Nicotinamide adenine dinucleotide phosphate -> glycine betaine + 2 proton + Nicotinamide adenine dinucleotide phosphate - reduced  (cytosol)
   Genes: A1SA_RS12545

8. homoserine dehydrogenase (NADH), EC 1.1.1.3
   L-homoserine + Nicotinamide adenine dinucleotide <-> L-Aspartate 4-semialdehyde + proton + Nicotinamide adenine dinucleotide - reduced  (cytosol)
   Genes: 1182658.3.5085_1.peg or 1182658.3.612_1.peg

9. homoserine dehydrogenase (NADPH), EC 1.1.1.3
   L-homoserine + Nicotinamide adenine dinucleotide phosphate <-> L-Aspartate 4-semialdehyde + proton + Nicotinamide adenine dinucleotide phosphate - reduced  (cytosol)
   Genes: 1182658.3.5085.peg or 1182658.3.612.peg

10. homoserine kinase, EC 2.7.1.39
   ATP + L-homoserine -> ADP + proton + O-phosphonato-L-homoserine(2-)  (cytosol)
   Genes: 1182658.3.613_6.peg

11. Threonine Synthase, EC 4.2.3.1
   Water + O-phosphonato-L-homoserine(2-) -> hydrogenphosphate + L-threonine  (cytosol)
   Genes: 1182658.3.614.peg

12. Threonine aldolase
   L-threonine -> Acetaldehyde + Glycine  (cytosol)
   Genes: 1182658.3.1565.peg

13. glycine-cleavage complex, EC 1.4.4.2
   Glycine + proton + Lipoylprotein -> S-Aminomethyldihydrolipoylprotein + Carbon dioxide  (cytosol)
   Genes: A1SA_RS22150

14. glycine cleavage complex, EC 2.1.2.10
   S-Aminomethyldihydrolipoylprotein + 5,6,7,8-Tetrahydrofolate -> Dihydrolipolprotein + 5,10-Methylenetetrahydrofolate + Ammonium  (cytosol)
   Genes: (A1SA_RS22155 and A1SA_RS22160) or (WP_001028612.1 or A1SA_RS00710)

15. glycine-cleavage complex, EC 1.8.1.4
   Dihydrolipolprotein + Nicotinamide adenine dinucleotide -> proton + Lipoylprotein + Nicotinamide adenine dinucleotide - reduced  (cytosol)
   Genes: A1SA_RS13600 or (A1SA_RS22150 and A1SA_RS22155) or (unknown gene and A1SA_RS22155 and unknown gene)

16. Glycine Hydroxymethyltransferase, Reversible, EC 2.1.2.1
   L-serine + 5,6,7,8-Tetrahydrofolate <-> Glycine + Water + 5,10-Methylenetetrahydrofolate  (cytosol)
   Genes: 1182658.3.3559.peg

17. glycine C-acetyltransferase, EC 2.3.1.29
   Acetyl-CoA + Glycine <-> L-2-amino-3-oxobutanoic acid + Coenzyme A  (cytosol)
   Genes: 1182658.3.4065_5.peg or 1182658.3.4759_4.peg

18. L-threonine dehydrogenase, EC 1.1.1.103
   Nicotinamide adenine dinucleotide + L-threonine -> L-2-amino-3-oxobutanoic acid + proton + Nicotinamide adenine dinucleotide - reduced  (cytosol)
   Genes: 1182658.3.4758.peg

19. L-Threonine Deaminase, EC 4.3.1.19
   L-threonine -> 2-Oxobutanoate + Ammonium  (cytosol)
   Genes: 1182658.3.4213_2.peg or 1182658.3.4912_3.peg

20. 3-Phospho-D-glycerateNAD+ 2-oxidoreductase, EC 1.1.1.95
   3-Phospho-D-glycerate + Nicotinamide adenine dinucleotide <-> 3-phosphonatooxypyruvate(3-) + proton + Nicotinamide adenine dinucleotide - reduced  (cytosol)
   Genes: 1182658.3.108.peg

21. Phosphoserine Transaminase, EC 2.6.1.52
   3-phosphonatooxypyruvate(3-) + L-glutamate -> 2-Oxoglutarate + O-Phospho-L-serine  (cytosol)
   Genes: 1182658.3.1621_2.peg

22. Phosphoserine Phosphatase (L-Serine), EC 3.1.3.3
   Water + O-Phospho-L-serine -> hydrogenphosphate + L-serine  (cytosol)
   Genes: 1182658.3.595_4.peg

23. d_Serine deaminase, EC 4.3.1.18
   D-serine -> Ammonium + Pyruvate  (cytosol)
   Genes: A1SA_RS01320 or WP_000426427.1

Genes: A1SA_RS06125, A1SA_RS21635, WP_000066002.1, 1182658.3.4543_2.peg, 1182658.3.131.peg, 1182658.3.5085.peg, 1182658.3.612.peg, A1SA_RS12545, A1SA_RS12550, WP_000741518.1, A1SA_RS05690, A1SA_RS14880, A1SA_RS12485, WP_001058802.1, WP_000737348.1, A1SA_RS18445, A1SA_RS07470, A1SA_RS22150, A1SA_RS22155, A1SA_RS22160, WP_001028612.1, A1SA_RS00710, A1SA_RS13600, 1182658.3.3559.peg, 1182658.3.4065_5.peg, 1182658.3.4759_4.peg, 1182658.3.5085_1.peg, 1182658.3.612_1.peg, 1182658.3.613_6.peg, 1182658.3.108.peg, 1182658.3.1621_2.peg, 1182658.3.595_4.peg, A1SA_RS01320, WP_000426427.1, 1182658.3.1565.peg, 1182658.3.4758.peg, 1182658.3.4213_2.peg, 1182658.3.4912_3.peg, 1182658.3.614.peg

Subsystem: Glycine, serine, alanine, and threonine metabolism